Penicillin and cephalosporin biosynthesis in Verrucosispora maris (strain AB-18-032)
Subsystem of Path2Models BMID000000140965, a genome-scale metabolic model of Verrucosispora maris (strain AB-18-032). It holds 4 reactions and 7 genes.
The model assigns no subsystems; reactions are grouped by the KEGG pathway of their KEGG reaction, so a group may be only a fragment of its pathway. Arrows are two-way because the pipeline did not curate directions.

1. Penicillin amidohydrolase (MNXR56509_i), EC 3.5.1.11
   H2O + penicillin <=> 6-aminopenicillanic acid zwitterion + fatty acid anion  (intracellular)
   Genes: VAB18032_20225 or MetaCyc_GI1P_3150_MONOMER

2. Penicillin hydrolase (MNXR60099_i), EC 3.5.2.6
   H2O + penicillin <=> penicilloic acid  (intracellular)
   Genes: VAB18032_23225 or VAB18032_26160

3. Cephalosporin-C acetylhdrolase (MNXR6503_i), EC 3.1.1.41
   H(+) + deacetylcephalosporin C(1-) + acetate <=> cephalosporin C(1-) + H2O  (intracellular)
   Genes: VAB18032_24175 or MetaCyc_GI1P_3939_MONOMER

4. R04147 (MNXR15573_i), EC 5.1.1.17
   isopenicillin N(1-) <=> penicillin N(1-)  (intracellular)
   Genes: VAB18032_11635